1807752.0 (lanl/friendlyNets): Glyoxylate and dicarboxylate metabolism
Organism: Bacteroidales bacterium H4
6 reactions and 6 genes.
The model file names no subsystems; reactions are grouped by the subsystem or pathway that their identifiers have in BiGG, VMH, KEGG or MetaCyc, so a group may be only a fragment of its pathway.

reaction | equation | compartment | EC | gene rule | PMID
rxn02168_c0: (3R)-3-Hydroxybutanoyl-CoA hydro-lyase | (R)-3-Hydroxybutanoyl-CoA ⇌ Crotonyl-CoA + H2O | cytosol | 4.2.1.55 | MDA3821768.1 | -
rxn01015_c0: hydroxypyruvate aldose-ketose-isomerase | Hydroxypyruvate ⇌ Tartronate semialdehyde | cytosol | 5.3.1.22 | MDA3821048.1 | -
rxn00006_c0: hydrogen-peroxide:hydrogen-peroxide oxidoreductase | 2 H2O + O2 → 2 H2O2 | cytosol | 1.11.1.21, 1.11.1.6 | MDA3822218.1 | -
rxn00328_c0: 4-hydroxy-2-oxoglutarate glyoxylate-lyase (pyruvate-forming) | 4-Hydroxy-2-oxoglutarate ⇌ Pyruvate + Glyoxalate | cytosol | 4.1.3.16, 4.1.3.42 | MDA3822013.1 and MDA3822013.1 | -
rxn00371_c0: Formate:NAD+ oxidoreductase | NAD + Formate → NADH + CO2 | cytosol | 1.17.1.9, 1.2.1.2 | MDA3821854.1 | -
rxn00980_c0: 2-Phosphoglycolate phosphohydrolase | 2-Phosphoglycolate + H2O → Glycolate + Phosphate | cytosol | 3.1.3.18 | MDA3822177.1 | -